Lactobacillus plantarum strain Lp90 (Tjmoutinho/Lactobacillus): Drug metabolism - cytochrome P450
Organism: Lactiplantibacillus plantarum
3 reactions and 5 genes.
The model file names no subsystems; reactions are grouped by the subsystem or pathway that their identifiers have in BiGG, VMH, KEGG or MetaCyc, so a group may be only a fragment of its pathway.

1. 4-hydroxy-5-phenyltetrahydro-1,3-oxazin-2-one:NAD+ oxidoreductase, EC 1.1.1.1
   NAD + 4-Hydroxy-5-phenyltetrahydro-1,3-oxazin-2-one ⇌ NADH + H+ + 5-Phenyl-1,3-oxazinane-2,4-dione  (cytosol)
   Genes: 1590_._142_._peg_._1499 or 1590_._142_._peg_._2592 or 1590_._142_._peg_._2738 or 1590_._142_._peg_._308 or 1590_._142_._peg_._3229

2. alcophosphamide:NAD+ oxidoreductase, EC 1.1.1.1
   NADH + H+ + Aldophosphamide ⇌ NAD + Alcophosphamide  (cytosol)
   Genes: 1590_._142_._peg_._1499 or 1590_._142_._peg_._2592 or 1590_._142_._peg_._2738 or 1590_._142_._peg_._308 or 1590_._142_._peg_._3229

3. 2-phenyl-1,3-propanediol monocarbamate:NAD+ oxidoreductase, EC 1.1.1.1
   NAD + 2-Phenyl-1,3-propanediol monocarbamate ⇌ NADH + H+ + 3-Carbamoyl-2-phenylpropionaldehyde  (cytosol)
   Genes: 1590_._142_._peg_._1499 or 1590_._142_._peg_._2592 or 1590_._142_._peg_._2738 or 1590_._142_._peg_._308 or 1590_._142_._peg_._3229